AGORA2 Bacteroides sp 4 1 36: Fatty acid oxidation
Organism: Bacteroides sp 4 1 36
3 reactions and 7 genes.

- Acetyl-CoA + ATP + Bicarbonate → ADP + H+ + Malonyl-CoA + phosphate in the cytosol. Acetyl Coenzyme A Carboxylase (EC 6.4.1.2), encoded by 457393.3.peg.1103 or 457393.3.peg.1392 or 457393.3.peg.2272.
- acyl carrier protein + Malonyl-CoA ⇌ CoA + Malonyl-[acyl-carrier protein] in the cytosol. Malonyl Coenzyme A-Acp Transacylase (EC 2.3.1.85), encoded by 457393.3.peg.2503.
- acyl carrier protein + Acetyl-CoA ⇌ Acetyl-ACP + CoA in the cytosol. Acetyl Coenzyme A Acp Transacylase (EC 2.3.1.38), encoded by (457393.3.peg.104 and 457393.3.peg.1973) or (457393.3.peg.104 and 457393.3.peg.2662).